Sphingolipid metabolism in Enterococcus faecalis HIP11704
Subsystem of AGORA2 Enterococcus faecalis HIP11704, a genome-scale metabolic model of Enterococcus faecalis HIP11704, version 2.01. It holds 6 reactions and 10 genes.

reaction | equation | compartment | EC | gene rule | PMID
N-Acetyl-D-galactosaminyl-(N-acetylneuraminyl)-D-galactosyl-D-glucosylceramide Hydrolase | N-Acetyl-D-galactosaminyl-1,4-beta-N-acetylneuraminyl-2,3-alpha-D- galactosyl-1,4-beta-D-glucosylceramide + H2O <-> N-acetylneuraminate + GA2 | cytosol | - | EFHG_RS20455 or WP_002388949.1 or EFHG_RS06505 or EFHG_RS19075 or EFHG_RS20480 | -
(N-Acetylneuraminyl)-D-galactosyl-D-glucosylceramide hydrolase | beta-D-Galactosyl-1,4-beta-D-glucosylceramide + N-acetylneuraminate <-> alpha-N-acetylneuraminosyl-(2->3)-beta-D-galactosyl-(1->4)-beta-D-glucosylceramide(1-) + H2O | cytosol | - | EFHG_RS20455 or EFHG_RS19075 or EFHG_RS20480 or EFHG_RS06505 or WP_002388949.1 | -
beta-D-Galactosyl-1,4-beta-D-glucosylceramide galactohydrolase | beta-D-Galactosyl-1,4-beta-D-glucosylceramide + H2O <-> D-Galactose + D-glucosyl-N-acylsphingosine | cytosol | - | WP_002371023.1 or EFHG_RS18130 or WP_002297670.1 | -
beta-D-Galactosyl-1,4-beta-D-glucosylceramide galactohydrolase | beta-D-Galactosyl-1,4-beta-D-glucosylceramide + H2O <-> beta D-Galactose + D-glucosyl-N-acylsphingosine | cytosol | - | WP_002371023.1 or WP_002297670.1 or EFHG_RS18130 | -
Sphingomyelin Phosphodiesterase | H2O + sphingomyelin betaine -> choline phosphate(1-) + N-acylsphingosine + H+ | cytosol | 3.1.4.12 | EFHG_RS07310 or WP_002369963.1 | -
Sialidase, Cytosol (Neu2) | N-acetylneuraminosyl-D-galactosyl-N-acetyl-D-galactosaminyl-(N-acetylneuraminosyl)-D-galactosyl-D-glucosylceramide dianion + H2O -> N-acetylneuraminate + ganglioside GM1 | cytosol | - | EFHG_RS20480 or EFHG_RS19075 or EFHG_RS06505 or WP_002388949.1 or EFHG_RS20455 | -

Genes: EFHG_RS20455, WP_002388949.1, EFHG_RS06505, EFHG_RS19075, EFHG_RS20480, WP_002371023.1, EFHG_RS18130, WP_002297670.1, EFHG_RS07310, WP_002369963.1